Path2Models BMID000000140945: Naphthalene degradation
Organism: Streptococcus pyogenes M1 GAS
2 reactions and 2 genes.
The model assigns no subsystems; reactions are grouped by the KEGG pathway of their KEGG reaction, so a group may be only a fragment of its pathway. Arrows are two-way because the pipeline did not curate directions.

1. 1-hydroxymethylnaphthalene:NAD+ oxidoreductase (MNXR16994_i), EC 1.1.1.1
   H(+) + NADH(2-) + 1-naphthaldehyde <-> (1-naphthyl)methanol + NAD(+)  (intracellular)
   Genes: SPy_0044 or SPy_1111

2. (2-naphthyl)methanol:NAD+ oxidoreductase (MNXR12173_i), EC 1.1.1.1, 1.1.1.90
   H(+) + NADH(2-) + 2-naphthaldehyde <-> (2-naphthyl)methanol + NAD(+)  (intracellular)
   Genes: SPy_0044 or SPy_1111